Pathway: Biosynthesis of secondary metabolites - Thiomicrorhabdus immobilis (part 2 of 2)
KEGG pathway tib01110
Organism: Thiomicrorhabdus immobilis (Prokaryotes > Bacteria > other Gammaproteobacteria > Thiomicrorhabdus)
Derived from the reference map by orthology, which does not show that the pathway is active here.

## Further reactions
  L-Methionine <=> S-Adenosyl-L-methionine. Orthophosphate + Diphosphate + S-Adenosyl-L-methionine <=> ATP + L-Methionine + H2O (R00177, EC 2.5.1.6). Catalysed by S-adenosylmethionine synthetase: metK (THMIRHAM_18870).
  Acetyl-CoA + Oxaloacetate <=> Citrate. Citrate + CoA <=> Acetyl-CoA + H2O + Oxaloacetate (R00351, EC 2.3.3.1, 2.3.3.5). Catalysed by citrate synthase: THMIRHAM_04120.
  Citrate <=> cis-Aconitate. Citrate <=> cis-Aconitate + H2O (R01325, EC 4.2.1.3). Catalysed by aconitate hydratase 2 / 2-methylisocitrate dehydratase: acnB (THMIRHAM_10820).
  cis-Aconitate <=> Isocitrate. Isocitrate <=> cis-Aconitate + H2O (R01900, EC 4.2.1.3). Catalysed by aconitate hydratase 2 / 2-methylisocitrate dehydratase: acnB.
  L-Serine <=> O-Acetyl-L-serine. L-Serine + Acetyl-CoA <=> O-Acetyl-L-serine + CoA (R00586, EC 2.3.1.30). Catalysed by serine O-acetyltransferase: cysE (THMIRHAM_16020).
  Chorismate <=> Prephenate (R01715, EC 5.4.99.5). Catalysed by chorismate mutase / prephenate dehydratase: pheA (THMIRHAM_11320).
  Prephenate <=> Phenylpyruvate. Prephenate <=> Phenylpyruvate + H2O + CO2 (R01373, EC 4.2.1.51). Catalysed by chorismate mutase / prephenate dehydratase: pheA.
  Phenylpyruvate <=> L-Phenylalanine. L-Phenylalanine + 2-Oxoglutarate <=> Phenylpyruvate + L-Glutamate (R00694, EC 2.6.1.1, 2.6.1.9). Catalysed by aspartate aminotransferase: aatA (THMIRHAM_04930); histidinol-phosphate aminotransferase: hisC2, hisC1.
  L-Arogenate <=> L-Phenylalanine. L-Arogenate <=> L-Phenylalanine + H2O + CO2 (R00691, EC 4.2.1.51). Catalysed by chorismate mutase / prephenate dehydratase: pheA.
  L-Glutamate + L-Cysteine => gamma-L-Glutamyl-L-cysteine. ATP + L-Glutamate + L-Cysteine <=> ADP + Orthophosphate + gamma-L-Glutamyl-L-cysteine (R00894, EC 6.3.2.2). Catalysed by glutamate---cysteine ligase: THMIRHAM_18910.
  trans,trans-Farnesyl diphosphate <=> di-trans,poly-cis-Undecaprenyl diphosphate. trans,trans-Farnesyl diphosphate + 8 Isopentenyl diphosphate <=> di-trans,poly-cis-Undecaprenyl diphosphate + 8 Diphosphate (R06447, EC 2.5.1.31). Catalysed by undecaprenyl diphosphate synthase: uppS (THMIRHAM_12240).
  trans,trans-Farnesyl diphosphate <=> all-trans-Octaprenyl diphosphate. trans,trans-Farnesyl diphosphate + 5 Isopentenyl diphosphate <=> all-trans-Octaprenyl diphosphate + 5 Diphosphate (R09248, EC 2.5.1.90). Catalysed by octaprenyl-diphosphate synthase: ispB (THMIRHAM_03990).
  S-Farnesyl protein <=> Protein C-terminal S-farnesyl-L-cysteine. S-Farnesyl protein + H2O <=> Protein C-terminal S-farnesyl-L-cysteine + Peptide (R09845, EC 3.4.24.84). Catalysed by STE24 endopeptidase: THMIRHAM_15870.
  Acyl-carrier protein + Malonyl-CoA <=> Malonyl-[acyl-carrier protein]. Malonyl-CoA + Acyl-carrier protein <=> CoA + Malonyl-[acyl-carrier protein] (R01626, EC 2.3.1.39). Catalysed by [acyl-carrier-protein] S-malonyltransferase: fabD (THMIRHAM_08400).
  Acetyl-CoA <=> Malonyl-CoA. ATP + Acetyl-CoA + HCO3- <=> ADP + Orthophosphate + Malonyl-CoA (R00742, EC 6.4.1.2). Catalysed by acetyl-CoA carboxylase, biotin carboxylase subunit: THMIRHAM_17760; acetyl-CoA carboxylase carboxyl transferase subunit alpha: accA (THMIRHAM_12050); acetyl-CoA carboxylase carboxyl transferase subunit beta: accD (THMIRHAM_15140); acetyl-CoA carboxylase biotin carboxyl carrier protein: accB (THMIRHAM_17750).
  Acetate <=> Acetyl-CoA. ATP + Acetate + CoA <=> AMP + Diphosphate + Acetyl-CoA (R00235, EC 6.2.1.1). Catalysed by acetyl-CoA synthetase: acsA (THMIRHAM_10640).
  Malonyl-CoA <=> Dodecanoyl-[acyl-carrier protein]. Malonyl-CoA + Acetyl-CoA <=> Dodecanoyl-[acyl-carrier protein] (R11671). Catalysed by 3-oxoacyl-[acyl-carrier protein] reductase: fabG_1 (THMIRHAM_08410), fabG_2 (THMIRHAM_08830); enoyl-[acyl-carrier protein] reductase I: fabI (THMIRHAM_11140); [acyl-carrier-protein] S-malonyltransferase: fabD.
  L-Aspartate <=> Oxaloacetate. L-Aspartate + 2-Oxoglutarate <=> Oxaloacetate + L-Glutamate (R00355, EC 2.6.1.1). Catalysed by aspartate aminotransferase: aatA.
  Pyruvate <=> Phosphoenolpyruvate. ATP + Pyruvate + H2O <=> AMP + Phosphoenolpyruvate + Orthophosphate (R00199, EC 2.7.9.2). Catalysed by pyruvate, water dikinase: ppsA (THMIRHAM_16720).
  Pyruvate <=> Phosphoenolpyruvate. ATP + Pyruvate <=> ADP + Phosphoenolpyruvate (R00200, EC 2.7.1.40). Catalysed by pyruvate kinase: THMIRHAM_02890.
  Pyruvate <=> Acetyl-CoA. Pyruvate + CoA + NAD+ <=> Acetyl-CoA + CO2 + NADH + H+ (R00209, EC 1.2.1.104). Catalysed by pyruvate dehydrogenase E1 component: aceE (THMIRHAM_13170); dihydrolipoyl dehydrogenase: THMIRHAM_07290, lpdA; pyruvate dehydrogenase E2 component (dihydrolipoyllysine-residue acetyltransferase): THMIRHAM_13160.
  Sinapyl alcohol <=> Syringyl lignin (R03919, EC 1.11.1.21). Catalysed by catalase-peroxidase: katG1 (THMIRHAM_15810).
  L-Tyrosine <=> 3-(4-Hydroxyphenyl)pyruvate. L-Tyrosine + 2-Oxoglutarate <=> 3-(4-Hydroxyphenyl)pyruvate + L-Glutamate (R00734, EC 2.6.1.1, 2.6.1.9). Catalysed by aspartate aminotransferase: aatA; histidinol-phosphate aminotransferase: hisC2, hisC1.
  Coniferyl alcohol <=> Guaiacyl lignin (R02596, EC 1.11.1.21). Catalysed by catalase-peroxidase: katG1.
  4-Coumaryl alcohol <=> p-Hydroxyphenyl lignin (R04007, EC 1.11.1.21). Catalysed by catalase-peroxidase: katG1.
  Dimethylallyl diphosphate <=> tRNA containing 6-isopentenyladenosine. Dimethylallyl diphosphate + tRNA adenine <=> Diphosphate + tRNA containing 6-isopentenyladenosine (R01122, EC 2.5.1.75). Catalysed by tRNA dimethylallyltransferase: miaA (THMIRHAM_10130).
  2-Oxoglutarate <=> Succinyl-CoA. 2-Oxoglutarate + CoA + NAD+ <=> Succinyl-CoA + CO2 + NADH + H+ (R08549, EC 1.2.1.105). Catalysed by dihydrolipoyl dehydrogenase: THMIRHAM_07290, lpdA.
  L-Glutamate <=> 2-Oxoglutarate. 2 L-Glutamate + NADP+ <=> L-Glutamine + 2-Oxoglutarate + NADPH + H+ (R00114, EC 1.4.1.13). Catalysed by glutamate synthase (NADPH) large chain: gltB (THMIRHAM_20200); glutamate synthase (NADPH) small chain: gltD (THMIRHAM_20210).
  L-Glutamate <=> L-Glutamyl 5-phosphate. ATP + L-Glutamate <=> ADP + L-Glutamyl 5-phosphate (R00239, EC 2.7.2.11). Catalysed by glutamate 5-kinase: proB (THMIRHAM_04030).
  L-Glutamate <=> N-Acetyl-L-glutamate. Acetyl-CoA + L-Glutamate <=> CoA + N-Acetyl-L-glutamate (R00259, EC 2.3.1.1). Catalysed by glutamate N-acetyltransferase / amino-acid N-acetyltransferase: argJ (THMIRHAM_16300); amino-acid N-acetyltransferase: argA (THMIRHAM_16200).
  N-Acetyl-L-glutamate <=> N-Acetyl-L-glutamate 5-phosphate. ATP + N-Acetyl-L-glutamate <=> ADP + N-Acetyl-L-glutamate 5-phosphate (R02649, EC 2.7.2.8). Catalysed by acetylglutamate kinase: argB (THMIRHAM_19620).
  L-Glutamate + L-Aspartate 4-semialdehyde <=> 2-Oxoglutarate + L-2,4-Diaminobutanoate (R06977, EC 2.6.1.76). Catalysed by diaminobutyrate-2-oxoglutarate transaminase: ectB (THMIRHAM_02730).
  Uroporphyrinogen I <=> Coproporphyrinogen I. Uroporphyrinogen I <=> Coproporphyrinogen I + 4 CO2 (R04972, EC 4.1.1.37). Catalysed by uroporphyrinogen decarboxylase: hemE.
  3-Phospho-D-glycerate <=> 3-Phospho-D-glyceroyl phosphate. ATP + 3-Phospho-D-glycerate <=> ADP + 3-Phospho-D-glyceroyl phosphate (R01512, EC 2.7.2.3). Catalysed by phosphoglycerate kinase: pgk (THMIRHAM_02880).
  L-Serine <=> Pyruvate. L-Serine <=> Pyruvate + Ammonia (R00220, EC 4.3.1.17, 4.3.1.19). Catalysed by L-serine dehydratase: sdaA (THMIRHAM_19680); threonine dehydratase: ilvA1 (THMIRHAM_14640).
  L-Serine <=> O-Phospho-L-serine. O-Phospho-L-serine + H2O <=> L-Serine + Orthophosphate (R00582, EC 3.1.3.3). Catalysed by phosphoserine phosphatase: serB (THMIRHAM_06770).
  O-Phospho-L-serine <=> 3-Phosphonooxypyruvate. O-Phospho-L-serine + 2-Oxoglutarate <=> 3-Phosphonooxypyruvate + L-Glutamate (R04173, EC 2.6.1.52). Catalysed by phosphoserine aminotransferase: serC (THMIRHAM_11310).
  L-Cystathionine <=> L-Homocysteine. L-Cystathionine + H2O <=> L-Homocysteine + Ammonia + Pyruvate (R01286, EC 4.4.1.13). Catalysed by cysteine-S-conjugate beta-lyase: patB (THMIRHAM_21950).
  L-Homocysteine <=> L-Methionine. 5-Methyltetrahydrofolate + L-Homocysteine <=> Tetrahydrofolate + L-Methionine (R00946, EC 2.1.1.13). Catalysed by 5-methyltetrahydrofolate--homocysteine methyltransferase: metH (THMIRHAM_02200).
  2-(2'-Methylthio)ethylmalic acid <=> 3-(2'-Methylthio)ethylmalic acid (R08620, EC 4.2.1.170). Catalysed by 3-isopropylmalate/(R)-2-methylmalate dehydratase large subunit: leuC.
  2-Oxo-5-methylthiopentanoic acid <=> Homomethionine. 2-Oxo-5-methylthiopentanoic acid + L-Amino acid <=> Homomethionine + 2-Oxo acid (R08622, EC 2.6.1.-). Catalysed by branched-chain amino acid aminotransferase: ilvE.
  D-Glycerate <=> 2-Phospho-D-glycerate. D-Glycerate + ATP <=> 2-Phospho-D-glycerate + ADP (R08572, EC 2.7.1.165). Catalysed by glycerate 2-kinase: glxK (THMIRHAM_02690).
  2-Phospho-D-glycerate <=> Phosphoenolpyruvate. 2-Phospho-D-glycerate <=> Phosphoenolpyruvate + H2O (R00658, EC 4.2.1.11). Catalysed by enolase 1/2/3: eno (THMIRHAM_12010).
  2-Phospho-D-glycerate <=> 3-Phospho-D-glycerate (R01518, EC 5.4.2.12). Catalysed by 2,3-bisphosphoglycerate-independent phosphoglycerate mutase: gpmI (THMIRHAM_20170).
  Ammonia <=> L-Glutamine. L-Glutamine + H2O <=> L-Glutamate + Ammonia (R00256, EC 6.3.5.5). Catalysed by carbamoyl-phosphate synthase large subunit: carB; carbamoyl-phosphate synthase small subunit: carA.
  L-Proline <=> (S)-1-Pyrroline-5-carboxylate. L-Proline + NAD+ <=> (S)-1-Pyrroline-5-carboxylate + NADH + H+ (R01248, EC 1.5.1.2). Catalysed by pyrroline-5-carboxylate reductase: proC (THMIRHAM_19060).
  L-Proline <=> (S)-1-Pyrroline-5-carboxylate. L-Proline + NADP+ <=> (S)-1-Pyrroline-5-carboxylate + NADPH + H+ (R01251, EC 1.5.1.2). Catalysed by pyrroline-5-carboxylate reductase: proC.
  CDP-diacylglycerol <=> Phosphatidylserine. CDP-diacylglycerol + L-Serine <=> CMP + Phosphatidylserine (R01800, EC 2.7.8.8). Catalysed by CDP-diacylglycerol---serine O-phosphatidyltransferase: pssA (THMIRHAM_16080).
  Phosphatidylserine <=> Phosphatidylethanolamine. Phosphatidylserine <=> Phosphatidylethanolamine + CO2 (R02055, EC 4.1.1.65). Catalysed by phosphatidylserine decarboxylase: psd (THMIRHAM_13710).
  Phosphatidate <=> CDP-diacylglycerol. CTP + Phosphatidate <=> Diphosphate + CDP-diacylglycerol (R01799, EC 2.7.7.41). Catalysed by phosphatidate cytidylyltransferase: cdsA (THMIRHAM_12230).
  Phosphatidate <=> 1-Acyl-sn-glycerol 3-phosphate. Phosphatidate + CoA <=> 1-Acyl-sn-glycerol 3-phosphate + Acyl-CoA (R02241, EC 2.3.1.51). Catalysed by 1-acyl-sn-glycerol-3-phosphate acyltransferase: THMIRHAM_04190.
  1,2-Diacyl-sn-glycerol <=> Phosphatidate. ATP + 1,2-Diacyl-sn-glycerol <=> ADP + Phosphatidate (R02240, EC 2.7.1.107). Catalysed by diacylglycerol kinase (ATP): dgkA (THMIRHAM_17360).
  ADP <=> ATP. ATP + NDP <=> ADP + Nucleoside triphosphate (R00331, EC 2.7.4.6). Catalysed by nucleoside-diphosphate kinase: ndk (THMIRHAM_15990).
  L-Glutamate 5-semialdehyde <=> L-Glutamyl 5-phosphate. L-Glutamate 5-semialdehyde + Orthophosphate + NADP+ <=> L-Glutamyl 5-phosphate + NADPH + H+ (R03313, EC 1.2.1.41). Catalysed by glutamate-5-semialdehyde dehydrogenase: proA (THMIRHAM_18040).
  N-Acetyl-L-glutamate 5-semialdehyde <=> N-Acetyl-L-glutamate 5-phosphate. N-Acetyl-L-glutamate 5-semialdehyde + Orthophosphate + NADP+ <=> N-Acetyl-L-glutamate 5-phosphate + NADPH + H+ (R03443, EC 1.2.1.38). Catalysed by N-acetyl-gamma-glutamyl-phosphate reductase: argC (THMIRHAM_04100).
  L-Ornithine <=> Putrescine. L-Ornithine <=> Putrescine + CO2 (R00670, EC 4.1.1.17). Catalysed by ornithine decarboxylase: THMIRHAM_03290.
  S-Adenosylmethioninamine + Putrescine <=> Spermidine. S-Adenosylmethioninamine + Putrescine <=> 5'-Methylthioadenosine + Spermidine (R01920, EC 2.5.1.16). Catalysed by spermidine synthase: speE (THMIRHAM_03280).
  sn-Glycerol 3-phosphate <=> Glycerone phosphate. sn-Glycerol 3-phosphate + NAD+ <=> Glycerone phosphate + NADH + H+ (R00842, EC 1.1.1.94). Catalysed by glycerol-3-phosphate dehydrogenase (NAD(P)+): gpsA (THMIRHAM_20130).
  sn-Glycerol 3-phosphate <=> Glycerone phosphate. sn-Glycerol 3-phosphate + NADP+ <=> Glycerone phosphate + NADPH + H+ (R00844, EC 1.1.1.94). Catalysed by glycerol-3-phosphate dehydrogenase (NAD(P)+): gpsA.
  sn-Glycerol 3-phosphate <=> 1-Acyl-sn-glycerol 3-phosphate. Acyl phosphate + sn-Glycerol 3-phosphate <=> 1-Acyl-sn-glycerol 3-phosphate + Orthophosphate (R12241, EC 2.3.1.275). Catalysed by acyl phosphate:glycerol-3-phosphate acyltransferase: plsY (THMIRHAM_18670).
  D-Ribulose 5-phosphate <=> D-Xylulose 5-phosphate (R01529, EC 5.1.3.1). Catalysed by ribulose-phosphate 3-epimerase: rpe (THMIRHAM_03170).
  2-Polyprenyl-6-methoxy-1,4-benzoquinone <=> 2-Polyprenyl-3-methyl-6-methoxy-1,4-benzoquinone. 2-Polyprenyl-6-methoxy-1,4-benzoquinone + S-Adenosyl-L-methionine <=> 2-Polyprenyl-3-methyl-6-methoxy-1,4-benzoquinone + S-Adenosyl-L-homocysteine (R08774). Catalysed by demethylmenaquinone methyltransferase / 2-methoxy-6-polyprenyl-1,4-benzoquinol methylase: ubiE.
  D-Fructose 6-phosphate <=> D-Fructose 1,6-bisphosphate. ATP + D-Fructose 6-phosphate <=> ADP + D-Fructose 1,6-bisphosphate (R00756, EC 2.7.1.11). Catalysed by ATP-dependent phosphofructokinase / diphosphate-dependent phosphofructokinase: pfp (THMIRHAM_14760).
  D-Fructose 1,6-bisphosphate <=> Glycerone phosphate + D-Glyceraldehyde 3-phosphate (R01068, EC 4.1.2.13). Catalysed by fructose-bisphosphate aldolase, class II: fba (THMIRHAM_02900).
  D-Glyceraldehyde 3-phosphate <=> Glycerone phosphate (R01015, EC 5.3.1.1). Catalysed by triosephosphate isomerase (TIM): tpiA (THMIRHAM_15040).
  D-Glyceraldehyde 3-phosphate <=> 3-Phospho-D-glyceroyl phosphate. D-Glyceraldehyde 3-phosphate + Orthophosphate + NAD+ <=> 3-Phospho-D-glyceroyl phosphate + NADH + H+ (R01061, EC 1.2.1.12). Catalysed by glyceraldehyde 3-phosphate dehydrogenase (phosphorylating): THMIRHAM_02870.
  D-Glyceraldehyde 3-phosphate + D-Fructose 6-phosphate <=> D-Erythrose 4-phosphate + D-Xylulose 5-phosphate. D-Fructose 6-phosphate + D-Glyceraldehyde 3-phosphate <=> D-Erythrose 4-phosphate + D-Xylulose 5-phosphate (R01067, EC 2.2.1.1). Catalysed by transketolase: tkt1 (THMIRHAM_02860).
  D-Glyceraldehyde 3-phosphate + Sedoheptulose 7-phosphate <=> D-Xylulose 5-phosphate + D-Ribose 5-phosphate. Sedoheptulose 7-phosphate + D-Glyceraldehyde 3-phosphate <=> D-Ribose 5-phosphate + D-Xylulose 5-phosphate (R01641, EC 2.2.1.1). Catalysed by transketolase: tkt1.
  D-Ribose 5-phosphate <=> 5-Phospho-alpha-D-ribose 1-diphosphate. ATP + D-Ribose 5-phosphate <=> AMP + 5-Phospho-alpha-D-ribose 1-diphosphate (R01049, EC 2.7.6.1). Catalysed by ribose-phosphate pyrophosphokinase: prs (THMIRHAM_04430).
  D-Ribose 5-phosphate <=> D-Ribulose 5-phosphate (R01056, EC 5.3.1.6). Catalysed by ribose 5-phosphate isomerase A: rpiA (THMIRHAM_14690).
  D-Fructose 6-phosphate <=> D-Fructose 1,6-bisphosphate. D-Fructose 1,6-bisphosphate + H2O <=> D-Fructose 6-phosphate + Orthophosphate (R00762, EC 3.1.3.11). Catalysed by fructose-1,6-bisphosphatase I: fbp (THMIRHAM_07260).
  D-Fructose 6-phosphate <=> D-Fructose 1,6-bisphosphate. Diphosphate + D-Fructose 6-phosphate <=> Orthophosphate + D-Fructose 1,6-bisphosphate (R00764, EC 2.7.1.90). Catalysed by ATP-dependent phosphofructokinase / diphosphate-dependent phosphofructokinase: pfp.
  2-Oxoadipate <=> Glutaryl-CoA. 2-Oxoadipate + CoA + NAD+ <=> Glutaryl-CoA + CO2 + NADH + H+ (R01933, EC 1.2.1.-). Catalysed by dihydrolipoyl dehydrogenase: THMIRHAM_07290, lpdA.
  Indole <=> L-Tryptophan. L-Serine + Indole <=> L-Tryptophan + H2O (R00674, EC 4.2.1.20). Catalysed by tryptophan synthase alpha chain: trpA; tryptophan synthase beta chain: trpB_1, trpB_2.
  S-Adenosyl-L-methionine <=> S-Adenosylmethioninamine. S-Adenosyl-L-methionine + H+ <=> S-Adenosylmethioninamine + CO2 (R00178, EC 4.1.1.50). Catalysed by S-adenosylmethionine decarboxylase: speH (THMIRHAM_03270).
  Urea <=> Urea-1-carboxylate. ATP + Urea + HCO3- <=> ADP + Orthophosphate + Urea-1-carboxylate (R00774, EC 6.3.4.6). Catalysed by urea/guanidine carboxylase: THMIRHAM_08580.
  Urea-1-carboxylate <=> CO2. Urea-1-carboxylate + H2O <=> 2 CO2 + 2 Ammonia (R00005, EC 3.5.1.54). Catalysed by allophanate hydrolase: THMIRHAM_08570.
  Isocitrate <=> Oxalosuccinate. Isocitrate + NADP+ <=> Oxalosuccinate + NADPH + H+ (R01899, EC 1.1.1.42). Catalysed by isocitrate dehydrogenase: icd (THMIRHAM_10270).
  Oxalosuccinate <=> 2-Oxoglutarate. Oxalosuccinate <=> 2-Oxoglutarate + CO2 (R00268, EC 1.1.1.42). Catalysed by isocitrate dehydrogenase: icd.
  (S)-Malate <=> Oxaloacetate. (S)-Malate + Quinone <=> Oxaloacetate + Hydroquinone (R00361, EC 1.1.5.4). Catalysed by malate dehydrogenase (quinone): mqo (THMIRHAM_19380).
  (S)-Malate <=> Fumarate. (S)-Malate <=> Fumarate + H2O (R01082, EC 4.2.1.2). Catalysed by fumarate hydratase, class II: fumC-2 (THMIRHAM_09220).
  D-Glucose 1-phosphate <=> alpha-D-Glucose 6-phosphate (R00959, EC 5.4.2.2). Catalysed by phosphoglucomutase: pgm (THMIRHAM_20460); phosphomannomutase / phosphoglucomutase: xanA.
  alpha-D-Glucose 6-phosphate <=> beta-D-Glucose 6-phosphate (R02739, EC 5.1.3.15, 5.3.1.9). Catalysed by glucose-6-phosphate 1-epimerase: THMIRHAM_21970; glucose-6-phosphate isomerase: pgi (THMIRHAM_05070).
  beta-D-Glucose 6-phosphate <=> D-Glucono-1,5-lactone 6-phosphate. beta-D-Glucose 6-phosphate + NADP+ <=> D-Glucono-1,5-lactone 6-phosphate + NADPH + H+ (R02736, EC 1.1.1.363, 1.1.1.49). Catalysed by glucose-6-phosphate 1-dehydrogenase: zwf (THMIRHAM_21780).
  6-Phospho-D-gluconate <=> D-Ribulose 5-phosphate. 6-Phospho-D-gluconate + NADP+ <=> D-Ribulose 5-phosphate + CO2 + NADPH + H+ (R01528, EC 1.1.1.44). Catalysed by 6-phosphogluconate dehydrogenase: THMIRHAM_21790.
  6-Phospho-D-gluconate <=> D-Ribulose 5-phosphate. 6-Phospho-D-gluconate + NAD+ <=> D-Ribulose 5-phosphate + CO2 + NADH + H+ (R10221, EC 1.1.1.343). Catalysed by 6-phosphogluconate dehydrogenase: THMIRHAM_21790.
  beta-D-Glucose 6-phosphate <=> D-Glucono-1,5-lactone 6-phosphate. beta-D-Glucose 6-phosphate + NAD+ <=> D-Glucono-1,5-lactone 6-phosphate + NADH + H+ (R10907, EC 1.1.1.363). Catalysed by glucose-6-phosphate 1-dehydrogenase: zwf.
  alpha-D-Glucose 6-phosphate <=> beta-D-Fructose 6-phosphate (R02740, EC 5.3.1.9). Catalysed by glucose-6-phosphate isomerase: pgi.
  alpha-D-Glucose 6-phosphate <=> D-Fructose 6-phosphate (R13199, EC 5.3.1.9). Catalysed by glucose-6-phosphate isomerase: pgi.
  D-Glucose 1-phosphate <=> D-Glucose 6-phosphate (R08639, EC 5.4.2.2). Catalysed by phosphoglucomutase: pgm; phosphomannomutase / phosphoglucomutase: xanA.
  D-Glucose 6-phosphate <=> D-Fructose 6-phosphate (R00771, EC 5.3.1.9). Catalysed by glucose-6-phosphate isomerase: pgi.
  1D-myo-Inositol 3-phosphate <=> myo-Inositol. 1D-myo-Inositol 3-phosphate + H2O <=> myo-Inositol + Orthophosphate (R01187, EC 3.1.3.25). Catalysed by myo-inositol-1(or 4)-monophosphatase: THMIRHAM_05980, suhB (THMIRHAM_16040).
  Starch <=> D-Glucose 1-phosphate. Starch + Orthophosphate <=> Amylose + D-Glucose 1-phosphate (R02111, EC 2.4.1.1). Catalysed by glycogen phosphorylase: glgP (THMIRHAM_04730); 4-alpha-glucanotransferase: malQ (THMIRHAM_04700).
  L-Homoserine <=> O-Succinyl-L-homoserine. Succinyl-CoA + L-Homoserine <=> CoA + O-Succinyl-L-homoserine (R01777, EC 2.3.1.46). Catalysed by homoserine O-acetyltransferase/O-succinyltransferase: metX (THMIRHAM_19080).
  Succinate <=> Succinyl-CoA. ATP + Succinate + CoA <=> ADP + Orthophosphate + Succinyl-CoA (R00405, EC 6.2.1.5). Catalysed by succinyl-CoA synthetase alpha subunit: sucD (THMIRHAM_13340); succinyl-CoA synthetase beta subunit: sucC (THMIRHAM_13350).
  Succinate <=> Fumarate. Quinone + Succinate <=> Hydroquinone + Fumarate (R02164, EC 1.3.5.1). Catalysed by succinate dehydrogenase flavoprotein subunit: sdhA (THMIRHAM_10550); succinate dehydrogenase iron-sulfur subunit: sdhB (THMIRHAM_10540).
  L-Threonine <=> 2-Oxobutanoate. L-Threonine <=> 2-Oxobutanoate + Ammonia (R00996, EC 4.3.1.19). Catalysed by threonine dehydratase: ilvA1.
  Fe-coproporphyrin III <=> Coproporphyrin III. Fe-coproporphyrin III + 2 H+ <=> Coproporphyrin III + Fe2+ (R11329, EC 4.99.1.9). Catalysed by protoporphyrin/coproporphyrin ferrochelatase: hemH2_1, hemH2_2.
  Aminofructose 6-phosphate <=> Iminoerythrose 4-phosphate. Aminofructose 6-phosphate + D-Ribose 5-phosphate <=> Iminoerythrose 4-phosphate + Sedoheptulose 7-phosphate (R06590, EC 2.2.1.1). Catalysed by transketolase: tkt1.
  AMP <=> ADP. ATP + AMP <=> 2 ADP (R00127, EC 2.7.4.3). Catalysed by adenylate kinase: adk (THMIRHAM_20840).
  IMP <=> 1-(5'-Phosphoribosyl)-5-formamido-4-imidazolecarboxamide. IMP + H2O <=> 1-(5'-Phosphoribosyl)-5-formamido-4-imidazolecarboxamide (R01127, EC 3.5.4.10). Catalysed by phosphoribosylaminoimidazolecarboxamide formyltransferase / IMP cyclohydrolase: purH (THMIRHAM_17800).
  IMP <=> Xanthosine 5'-phosphate. IMP + NAD+ + H2O <=> Xanthosine 5'-phosphate + NADH + H+ (R01130, EC 1.1.1.205). Catalysed by IMP dehydrogenase: guaB (THMIRHAM_06800).
  Xanthosine 5'-phosphate <=> Xanthosine. Xanthosine 5'-phosphate + H2O <=> Xanthosine + Orthophosphate (R02719, EC 3.1.3.5). Catalysed by 5'/3'-nucleotidase: surE (THMIRHAM_11980).
  Xanthosine <=> Xanthine. Xanthosine + Orthophosphate <=> Xanthine + alpha-D-Ribose 1-phosphate (R02297, EC 2.4.2.1). Catalysed by purine/pyrimidine-nucleoside phosphorylase: THMIRHAM_15370.
  L-Asparagine <=> L-Aspartate. L-Asparagine + H2O <=> L-Aspartate + Ammonia (R00485, EC 3.5.1.1). Catalysed by L-asparaginase: THMIRHAM_11750.
  Sulfate <=> Adenylyl sulfate. ATP + Sulfate <=> Diphosphate + Adenylyl sulfate (R00529, EC 2.7.7.4). Catalysed by sulfate adenylyltransferase subunit 1: cysN (THMIRHAM_05440); sulfate adenylyltransferase subunit 2: cysD (THMIRHAM_05420).
  L-Asparagine <=> L-Aspartate. ATP + L-Aspartate + L-Glutamine + H2O <=> AMP + Diphosphate + L-Asparagine + L-Glutamate (R00578, EC 6.3.5.4). Catalysed by asparagine synthase (glutamine-hydrolysing): THMIRHAM_16230.
  5-Phosphoribosylamine <=> 5-Phospho-alpha-D-ribose 1-diphosphate. 5-Phosphoribosylamine + Diphosphate + L-Glutamate <=> L-Glutamine + 5-Phospho-alpha-D-ribose 1-diphosphate + H2O (R01072, EC 2.4.2.14). Catalysed by amidophosphoribosyltransferase: purF (THMIRHAM_15110).
  L-Leucine <=> 4-Methyl-2-oxopentanoate. L-Leucine + 2-Oxoglutarate <=> 4-Methyl-2-oxopentanoate + L-Glutamate (R01090, EC 2.6.1.42). Catalysed by branched-chain amino acid aminotransferase: ilvE.
  Apo-[acyl-carrier protein] <=> Acyl-carrier protein. CoA + Apo-[acyl-carrier protein] <=> Adenosine 3',5'-bisphosphate + Acyl-carrier protein (R01625, EC 2.7.8.7). Catalysed by holo-[acyl-carrier protein] synthase: acpS (THMIRHAM_09460).
  N-Acetylornithine <=> N-Acetyl-L-glutamate 5-semialdehyde. N-Acetylornithine + 2-Oxoglutarate <=> N-Acetyl-L-glutamate 5-semialdehyde + L-Glutamate (R02283, EC 2.6.1.11). Catalysed by acetylornithine/N-succinyldiaminopimelate aminotransferase: argD (THMIRHAM_17440).
  5-Phosphoribosylamine <=> 5'-Phosphoribosylglycinamide. ATP + 5-Phosphoribosylamine + Glycine <=> ADP + Orthophosphate + 5'-Phosphoribosylglycinamide (R04144, EC 6.3.4.13). Catalysed by phosphoribosylamine---glycine ligase: purD (THMIRHAM_17820).
  5'-Phosphoribosylglycinamide <=> 5'-Phosphoribosyl-N-formylglycinamide. 10-Formyltetrahydrofolate + 5'-Phosphoribosylglycinamide <=> Tetrahydrofolate + 5'-Phosphoribosyl-N-formylglycinamide (R04325, EC 2.1.2.2). Catalysed by phosphoribosylglycinamide formyltransferase 1: purN (THMIRHAM_14580).
  5'-Phosphoribosyl-N-formylglycinamide <=> 2-(Formamido)-N1-(5'-phosphoribosyl)acetamidine. ATP + 5'-Phosphoribosyl-N-formylglycinamide + L-Glutamine + H2O <=> ADP + Orthophosphate + 2-(Formamido)-N1-(5'-phosphoribosyl)acetamidine + L-Glutamate (R04463, EC 6.3.5.3). Catalysed by phosphoribosylformylglycinamidine synthase: purL (THMIRHAM_14140).
  2-(Formamido)-N1-(5'-phosphoribosyl)acetamidine <=> Aminoimidazole ribotide. ATP + 2-(Formamido)-N1-(5'-phosphoribosyl)acetamidine <=> ADP + Orthophosphate + Aminoimidazole ribotide (R04208, EC 6.3.3.1). Catalysed by phosphoribosylformylglycinamidine cyclo-ligase: purM (THMIRHAM_14570).
  Aminoimidazole ribotide <=> 5-Carboxyamino-1-(5-phospho-D-ribosyl)imidazole. ATP + Aminoimidazole ribotide + HCO3- <=> ADP + Orthophosphate + 5-Carboxyamino-1-(5-phospho-D-ribosyl)imidazole (R07404, EC 6.3.4.18). Catalysed by 5-(carboxyamino)imidazole ribonucleotide synthase: purK (THMIRHAM_18820).
  5-Carboxyamino-1-(5-phospho-D-ribosyl)imidazole <=> 1-(5-Phospho-D-ribosyl)-5-amino-4-imidazolecarboxylate (R07405, EC 5.4.99.18). Catalysed by 5-(carboxyamino)imidazole ribonucleotide mutase: purE (THMIRHAM_18830).
  1-(5-Phospho-D-ribosyl)-5-amino-4-imidazolecarboxylate <=> 1-(5'-Phosphoribosyl)-5-amino-4-(N-succinocarboxamide)-imidazole. ATP + 1-(5-Phospho-D-ribosyl)-5-amino-4-imidazolecarboxylate + L-Aspartate <=> ADP + Orthophosphate + 1-(5'-Phosphoribosyl)-5-amino-4-(N-succinocarboxamide)-imidazole (R04591, EC 6.3.2.6). Catalysed by phosphoribosylaminoimidazole-succinocarboxamide synthase: purC (THMIRHAM_03150).
  1-(5'-Phosphoribosyl)-5-amino-4-(N-succinocarboxamide)-imidazole <=> 1-(5'-Phosphoribosyl)-5-amino-4-imidazolecarboxamide. 1-(5'-Phosphoribosyl)-5-amino-4-(N-succinocarboxamide)-imidazole <=> Fumarate + 1-(5'-Phosphoribosyl)-5-amino-4-imidazolecarboxamide (R04559, EC 4.3.2.2). Catalysed by adenylosuccinate lyase: purB (THMIRHAM_10800).
  1-(5'-Phosphoribosyl)-5-amino-4-imidazolecarboxamide <=> 1-(5'-Phosphoribosyl)-5-formamido-4-imidazolecarboxamide. 10-Formyltetrahydrofolate + 1-(5'-Phosphoribosyl)-5-amino-4-imidazolecarboxamide <=> Tetrahydrofolate + 1-(5'-Phosphoribosyl)-5-formamido-4-imidazolecarboxamide (R04560, EC 2.1.2.3). Catalysed by phosphoribosylaminoimidazolecarboxamide formyltransferase / IMP cyclohydrolase: purH.
  5'-Phosphoribosylglycinamide <=> 5'-Phosphoribosyl-N-formylglycinamide. Formate + ATP + 5'-Phosphoribosylglycinamide <=> ADP + Orthophosphate + 5'-Phosphoribosyl-N-formylglycinamide (R06974, EC 6.3.1.21). Catalysed by phosphoribosylglycinamide formyltransferase 2: purT (THMIRHAM_21880).
  2-Octaprenyl-6-methoxy-1,4-benzoquinone <=> 2-Octaprenyl-3-methyl-6-methoxy-1,4-benzoquinone. 2-Octaprenyl-6-methoxy-1,4-benzoquinone + S-Adenosyl-L-methionine <=> 2-Octaprenyl-3-methyl-6-methoxy-1,4-benzoquinone + S-Adenosyl-L-homocysteine (R04990). Catalysed by demethylmenaquinone methyltransferase / 2-methoxy-6-polyprenyl-1,4-benzoquinol methylase: ubiE.
  2-Octaprenyl-3-methyl-5-hydroxy-6-methoxy-1,4-benzoquinone <=> Ubiquinone-8. 2-Octaprenyl-3-methyl-5-hydroxy-6-methoxy-1,4-benzoquinone + S-Adenosyl-L-methionine <=> Ubiquinone-8 + S-Adenosyl-L-homocysteine (R05614, EC 2.1.1.64). Catalysed by 2-polyprenyl-6-hydroxyphenyl methylase / 3-demethylubiquinone-9 3-methyltransferase: ubiG.
  UDP-glucose <=> D-Glucose 1-phosphate. UTP + D-Glucose 1-phosphate <=> Diphosphate + UDP-glucose (R00289, EC 2.7.7.9). Catalysed by UTP--glucose-1-phosphate uridylyltransferase: galU (THMIRHAM_05080).
  D-Fructose <=> D-Fructose 6-phosphate. ATP + D-Fructose <=> ADP + D-Fructose 6-phosphate (R00760, EC 2.7.1.4). Catalysed by fructokinase: THMIRHAM_09150.
  UDP-glucose <=> Sucrose 6'-phosphate. UDP-glucose + D-Fructose 6-phosphate <=> UDP + Sucrose 6'-phosphate (R00766, EC 2.4.1.14). Catalysed by sucrose-phosphate synthase: sps (THMIRHAM_21760).
  Enzyme N6-(dihydrolipoyl)lysine + NAD+ <=> Enzyme N6-(lipoyl)lysine + NADH + H+ (R07618, EC 1.8.1.4). Catalysed by dihydrolipoyl dehydrogenase: THMIRHAM_07290, lpdA.

## Other genes on the map
  plsX (THMIRHAM_08380): phosphate acyltransferase [K03621; EC 2.3.1.274]

## Modules complete in this genome
  Valine/isoleucine biosynthesis, pyruvate => valine / 2-oxobutanoate => isoleucine (M00019)
  Shikimate pathway, phosphoenolpyruvate + erythrose-4P => chorismate (M00022)
  Tryptophan biosynthesis, chorismate => tryptophan (M00023)
  C10-C20 isoprenoid biosynthesis, bacteria (M00364)
  Histidine biosynthesis, PRPP => histidine (M00026)
  Threonine biosynthesis, aspartate => homoserine => threonine (M00018)
  Leucine biosynthesis, 2-oxoisovalerate => 2-oxoisocaproate (M00432)
  dTDP-L-Rha biosynthesis, Glc-1P => dTDP-L-Rha (M00793)

## Related pathways
  Glycolysis / Gluconeogenesis; Citrate cycle (TCA cycle); Pentose phosphate pathway; Ubiquinone and other terpenoid-quinone biosynthesis; Arginine biosynthesis; Purine metabolism; Alanine, aspartate and glutamate metabolism; Glycine, serine and threonine metabolism; Monobactam biosynthesis; Cysteine and methionine metabolism; Valine, leucine and isoleucine degradation; Valine, leucine and isoleucine biosynthesis; Lysine biosynthesis; Carbapenem biosynthesis; Histidine metabolism; Tryptophan metabolism; Phenylalanine, tyrosine and tryptophan biosynthesis; Novobiocin biosynthesis; Cyanoamino acid metabolism; Starch and sucrose metabolism; Streptomycin biosynthesis; Polyketide sugar unit biosynthesis; Acarbose and validamycin biosynthesis; Glycerophospholipid metabolism; Glyoxylate and dicarboxylate metabolism; Butanoate metabolism; Riboflavin metabolism; Pantothenate and CoA biosynthesis; Porphyrin metabolism; Terpenoid backbone biosynthesis; Biosynthesis of various plant secondary metabolites
